iLJ478_20260310_9764 (ranaabarghout/kinGEMs): Cysteine Metabolism
Organism: Thermotoga maritima MSB8
6 reactions and 6 genes.
The model file names no subsystems; reactions are grouped by the subsystem or pathway that their identifiers have in BiGG, VMH, KEGG or MetaCyc, so a group may be only a fragment of its pathway.

1. 3-sulfino-alanine transaminase (irreversible) (3SALATAi), EC 2.6.1.1
   3-Sulfino-L-alanine + 2-Oxoglutarate + H+ -> 3-Sulfinopyruvate + L-Glutamate  (cytosol)
   Genes: TM1698 or TM1255
   MetaNetX MNXR94980

2. L-Cysteate:2-oxoglutarate aminotransferase (LCYSTAT), EC 2.6.1.1
   L-Cysteate + 2-Oxoglutarate -> 3-Sulfopyruvate + L-Glutamate  (cytosol)
   Genes: TM1698 or TM1255
   KEGG R02433; MetaNetX MNXR95161

3. Serine O-acetyltransferase (SERAT), EC 2.3.1.30
   Acetyl-CoA + L-Serine -> O-Acetyl-L-serine + CoA  (cytosol)
   Genes: TM0666
   Rhea 24560, 24563; KEGG R00586; MetaNetX MNXR104275

4. Cysteine synthase (CYSS), EC 2.5.1.47, 2.5.1.65
   O-Acetyl-L-serine + Hydrogen sulfide -> Acetate + L-Cysteine + H+  (cytosol)
   Genes: TM0665 or TM0882
   Rhea 14829, 14831; KEGG R00897; MetaNetX MNXR97007

5. Cysteine transaminase (CYSTA), EC 2.6.1.3, 2.6.1.1
   2-Oxoglutarate + L-Cysteine -> L-Glutamate + Mercaptopyruvate  (cytosol)
   Genes: TM1698 or TM1255
   Rhea 17444, 17442; KEGG R00896, R00895; MetaNetX MNXR96990 Closed in the default model.

6. 3-Mercaptolactate:NAD+ oxidoreductase irreversible (MCLORi), EC 1.1.1.27
   H+ + Mercaptopyruvate + NADH -> 3-Mercaptolactate + NAD+  (cytosol)
   Genes: TM1867
   MetaNetX MNXR101419